# Metabolic pathways - Medicago truncatula (barrel medic) (part 10 of 14)
KEGG pathway mtr01100
Organism: Medicago truncatula (barrel medic) (Eukaryotes > Plants > Eudicots > Pea family)
The steps and any description are KEGG's general ones. This genome's genes are matched to them by orthology.

[Further reactions]
- Sinapyl alcohol <=> Syringyl lignin (R03919, EC 1.11.1.7). Catalysed by peroxidase: 11405486, 11405719, 11406538, 11407145, 11407620, 11407880, 11408205, 11409509, 11410170, 11411022, 11411032, 11411139, 11411940, 11412353, 11412365, 11412423, 11412424, 11413151, 11413831, 11413832, 11413840, 11413841, 11413855, 11414547, 11415324, 11415635, 11415900, 11415919, 11416048, 11416629, 11417426, 11417754, 11418508, 11418861, 11419467, 11421602, 11422576, 11424137, 11424906, 11425716, 11426600, 11426602, 11426647, 11427248, 11428337, 11428474, 11429686, 11430155, 11430516, 11431706, 11431785, 11433612, 11435789, 11437724, 11438636, 11439420, 11439576, 11440461, 11440462, 11441173, 11441606, 11441645, 11442078, 11444192, 11444232, 11444576, 11445351, 11445887, 120578239, 25480458, 25480499, 25481868, 25483534, 25484028, 25484030, 25484508, 25484835, 25486301, 25486302, 25486973, 25486974, 25487245, 25487268, 25487290, 25487295, 25487428, 25487914, 25488202, 25491016, 25491018, 25491105, 25491722, 25491723, 25491724, 25491725, 25492105, 25492840, 25493045, 25494212, 25494710, 25495241, 25495810, 25496293, 25497808; peroxiredoxin 6: 25493431.
- 2,3-Bisphospho-D-glycerate <=> 2-Phospho-D-glycerate. 2,3-Bisphospho-D-glycerate + H2O <=> 2-Phospho-D-glycerate + Orthophosphate (R09532, EC 3.1.3.80). Catalysed by multiple inositol-polyphosphate phosphatase / 2,3-bisphosphoglycerate 3-phosphatase: 11415895.
- D-Fructose 6-phosphate <=> D-Fructose 1,6-bisphosphate. Diphosphate + D-Fructose 6-phosphate <=> Orthophosphate + D-Fructose 1,6-bisphosphate (R00764, EC 2.7.1.90). Catalysed by diphosphate-dependent phosphofructokinase: 11434359, 11439570, 11445901.
- D-Ribulose 5-phosphate <=> D-Ribulose. ATP + D-Ribulose <=> ADP + D-Ribulose 5-phosphate (R01526, EC 2.7.1.47). Catalysed by D-ribulokinase: 11440770; D-ribulokinase: 11444339.
- GTP <=> GMP. GTP + H2O <=> GMP + Diphosphate (R00426, EC 3.6.1.9). Catalysed by ectonucleotide pyrophosphatase/phosphodiesterase family member 1/3: 11436512, 11439434.
- GMP <=> GDP. GDP + H2O <=> GMP + Orthophosphate (R00328, EC 3.6.1.5). Catalysed by apyrase: 11413244; apyrase: 112416222, 11424566, 11436281, 11441027, 11441028, 11443103, 25495872.
- GDP <=> GTP. GTP + H2O <=> GDP + Orthophosphate (R00335, EC 3.6.1.5). Catalysed by apyrase: 11413244; apyrase: 112416222, 11424566, 11436281, 11441027, 11441028, 11443103, 25495872.
- GTP <=> Guanosine 3'-diphosphate 5'-triphosphate. ATP + GTP <=> AMP + Guanosine 3'-diphosphate 5'-triphosphate (R00429, EC 2.7.6.5). Catalysed by GTP pyrophosphokinase: 11421249, 11428310, 25499616.
- GDP <=> GTP. GTP + Pyruvate <=> GDP + Phosphoenolpyruvate (R00430, EC 2.7.1.40). Catalysed by pyruvate kinase: 11419730, 11429725, 11431881, 11435634, 11440906, 11446186, 25484474, 25484886, 25485305, 25495079, 25496020, 25499373.
- GTP <=> 3',5'-Cyclic GMP. GTP <=> 3',5'-Cyclic GMP + Diphosphate (R00434, EC 4.6.1.2). Catalysed by leucine-rich repeat receptor-like protein kinase PEPR: 11415181, 25488017.
- Guanine <=> GMP. GMP + Diphosphate <=> Guanine + 5-Phospho-alpha-D-ribose 1-diphosphate (R01229, EC 2.4.2.8). Catalysed by hypoxanthine phosphoribosyltransferase: 25485030.
- Xanthine <=> Xanthosine 5'-phosphate. Xanthosine 5'-phosphate + Diphosphate <=> Xanthine + 5-Phospho-alpha-D-ribose 1-diphosphate (R02142, EC 2.4.2.8). Catalysed by hypoxanthine phosphoribosyltransferase: 25485030.
- Xanthosine 5'-phosphate <=> Xanthosine. Xanthosine 5'-phosphate + H2O <=> Xanthosine + Orthophosphate (R02719, EC 3.1.3.5). Catalysed by 5'/3'-nucleotidase: 11417330, 11425771, 11438663, 11439598.
- 1,7-Dimethylxanthine <=> 1,7-Dimethyluric acid. 1,7-Dimethylxanthine + Oxygen + H2O <=> 1,7-Dimethyluric acid + Hydrogen peroxide (R07977, EC 1.17.3.2). Catalysed by xanthine dehydrogenase/oxidase: 11431418.
- dGTP <=> dGMP. dGTP + H2O <=> dGMP + Diphosphate (R01855, EC 3.6.1.-). Catalysed by XTP/dITP diphosphohydrolase: 25483117.
- Deoxyguanosine <=> dGMP. dGMP + H2O <=> Deoxyguanosine + Orthophosphate (R01968, EC 3.1.3.5, 3.1.3.89). Catalysed by 5'/3'-nucleotidase: 11417330, 11425771, 11438663, 11439598; 5'-deoxynucleotidase: 120578197, 25480606, 25494275, 25494276.
- Dihydrofolate <=> Folate. Dihydrofolate + NAD+ <=> Folate + NADH + H+ (R02235, EC 1.5.1.3). Catalysed by dihydrofolate reductase / thymidylate synthase: 11415341, 11440565, 25495385.
- Folate <=> Tetrahydrofolate. Tetrahydrofolate + 2 NAD+ <=> Folate + 2 NADH + 2 H+ (R00937, EC 1.5.1.3). Catalysed by dihydrofolate reductase / thymidylate synthase: 11415341, 11440565, 25495385.
- Tetrahydrofolate <=> 10-Formyltetrahydrofolate. 10-Formyltetrahydrofolate + H2O <=> Formate + Tetrahydrofolate (R00944, EC 3.5.1.10). Catalysed by formyltetrahydrofolate deformylase: 11426938, 11428500.
- Folinic acid <=> 5,10-Methenyltetrahydrofolate. ATP + Folinic acid + H+ <=> ADP + Orthophosphate + 5,10-Methenyltetrahydrofolate (R02301, EC 6.3.3.2). Catalysed by 5-formyltetrahydrofolate cyclo-ligase: 25480530, 25496155.
- Tetrahydrofolate <=> 10-Formyltetrahydrofolate. L-Methionyl-tRNA + 10-Formyltetrahydrofolate <=> Tetrahydrofolate + N-Formylmethionyl-tRNA (R03940, EC 2.1.2.9). Catalysed by methionyl-tRNA formyltransferase: 25495075.
- Tetrahydrofolate <=> 5,10-Methenyltetrahydrofolate. 5'-Phosphoribosylglycinamide + 5,10-Methenyltetrahydrofolate + H2O <=> 5'-Phosphoribosyl-N-formylglycinamide + Tetrahydrofolate (R04326, EC 2.1.2.2). Catalysed by phosphoribosylglycinamide formyltransferase: 11431305.
- Folate <=> Tetrahydrofolate. Tetrahydrofolate + 2 NADP+ <=> Folate + 2 NADPH + 2 H+ (R00940, EC 1.5.1.3). Catalysed by dihydrofolate reductase / thymidylate synthase: 11415341, 11440565, 25495385.
- Dihydrofolate <=> Folate. Dihydrofolate + NADP+ <=> Folate + NADPH + H+ (R02236, EC 1.5.1.3). Catalysed by dihydrofolate reductase / thymidylate synthase: 11415341, 11440565, 25495385.
- Methanethiol <=> Hydrogen sulfide. Methanethiol + Oxygen + H2O <=> Hydrogen sulfide + Formaldehyde + Hydrogen peroxide (R01851, EC 1.8.3.4). Catalysed by methanethiol oxidase: 11436310.
- Thiosulfate <=> Sulfite. Thiosulfate + Cyanide ion <=> Sulfite + Thiocyanate (R01931, EC 2.8.1.1). Catalysed by thiosulfate/3-mercaptopyruvate sulfurtransferase: 25486951.
- Sulfate <=> Adenylyl sulfate. ADP + Sulfate <=> Orthophosphate + Adenylyl sulfate (R00530, EC 2.7.7.5). Catalysed by sulfate adenylyltransferase (ADP) / adenylylsulfatase: 25494526.
- ADP <=> AMP. ADP + H2O <=> AMP + Orthophosphate (R00122, EC 3.6.1.5). Catalysed by apyrase: 11413244; apyrase: 112416222, 11424566, 11436281, 11441027, 11441028, 11443103, 25495872.
- AMP <=> Adenosine. ATP + Adenosine <=> ADP + AMP (R00185, EC 2.7.1.20). Catalysed by adenosine kinase: 11421324, 25494427.
- AMP <=> Adenine. AMP + Diphosphate <=> Adenine + 5-Phospho-alpha-D-ribose 1-diphosphate (R00190, EC 2.4.2.7). Catalysed by adenine phosphoribosyltransferase: 11436051, 11439020, 25489954, 25493618.
- ATP <=> AMP. ATP + H2O <=> AMP + Diphosphate (R00087, EC 3.6.1.9). Catalysed by ectonucleotide pyrophosphatase/phosphodiesterase family member 1/3: 11436512, 11439434.
- dATP <=> dADP. dATP + Pyruvate <=> dADP + Phosphoenolpyruvate (R01138, EC 2.7.1.40). Catalysed by pyruvate kinase: 11419730, 11429725, 11431881, 11435634, 11440906, 11446186, 25484474, 25484886, 25485305, 25495079, 25496020, 25499373.
- dADP <=> dAMP. ATP + dAMP <=> ADP + dADP (R01547, EC 2.7.4.3). Catalysed by adenylate kinase: 11407139, 11429873, 11432926, 120576796, 25484059, 25488395; adenylate kinase: 11432884.
- dAMP <=> Deoxyadenosine. dAMP + H2O <=> Deoxyadenosine + Orthophosphate (R02088, EC 3.1.3.5, 3.1.3.89). Catalysed by 5'/3'-nucleotidase: 11417330, 11425771, 11438663, 11439598; 5'-deoxynucleotidase: 120578197, 25480606, 25494275, 25494276.
- Sulfate <=> Adenylyl sulfate. Adenylyl sulfate + H2O <=> AMP + Sulfate (R00531, EC 3.6.2.1). Catalysed by sulfate adenylyltransferase (ADP) / adenylylsulfatase: 25494526.
- Sulfite <=> Sulfate. Sulfite + Oxygen + H2O <=> Sulfate + Hydrogen peroxide (R00533, EC 1.8.3.1). Catalysed by sulfite oxidase: 25495738, 25497915.
- S-Sulfanylglutathione <=> Sulfite. S-Sulfanylglutathione + Oxygen + H2O <=> Glutathione + Sulfite (R08678, EC 1.13.11.18). Catalysed by sulfur dioxygenase: 25487120.
- L-Methionine <=> Methanethiol. L-Methionine + H2O <=> Methanethiol + Ammonia + 2-Oxobutanoate (R00654, EC 4.4.1.11). Catalysed by methionine-gamma-lyase: 11435964, 25484569.
- L-Methionine <=> 4-Methylthio-2-oxobutanoic acid. L-Methionine + Indolepyruvate <=> 4-Methylthio-2-oxobutanoic acid + L-Tryptophan (R12055, EC 2.6.1.-). Catalysed by aromatic aminotransferase: 25491374.
- Phytyl diphosphate <=> Geranylgeranyl diphosphate. Geranylgeranyl diphosphate + 3 H+ + 3 NADPH <=> Phytyl diphosphate + 3 NADP+ (R02063, EC 1.3.1.83). Catalysed by geranylgeranyl diphosphate/geranylgeranyl-bacteriochlorophyllide a reductase: 11429848, 120580108.
- 1-(5'-Phosphoribosyl)-5-amino-4-imidazolecarboxamide <=> 5-Amino-4-imidazolecarboxyamide. 1-(5'-Phosphoribosyl)-5-amino-4-imidazolecarboxamide + Diphosphate <=> 5-Amino-4-imidazolecarboxyamide + 5-Phospho-alpha-D-ribose 1-diphosphate (R04378, EC 2.4.2.7). Catalysed by adenine phosphoribosyltransferase: 11436051, 11439020, 25489954, 25493618.
- IMP <=> Hypoxanthine. IMP + Diphosphate <=> Hypoxanthine + 5-Phospho-alpha-D-ribose 1-diphosphate (R01132, EC 2.4.2.8). Catalysed by hypoxanthine phosphoribosyltransferase: 25485030.
- Dimethylallyl diphosphate <=> tRNA containing 6-isopentenyladenosine. Dimethylallyl diphosphate + tRNA adenine <=> Diphosphate + tRNA containing 6-isopentenyladenosine (R01122, EC 2.5.1.75). Catalysed by tRNA dimethylallyltransferase: 11423823, 25487257.
- Dimethylallyl diphosphate <=> Isopentenyladenosine-5'-triphosphate. Dimethylallyl diphosphate + ATP <=> Isopentenyladenosine-5'-triphosphate + Diphosphate (R08051, EC 2.5.1.112). Catalysed by adenylate dimethylallyltransferase (cytokinin synthase): 11411684, 11412710, 11418306, 11420809, 11422296, 11422300, 11438228, 11441304, 120576031, 120576032, 120576033, 120576034, 120576035, 120576036, 120576037, 120576038, 120579475, 25486078, 25488541, 25494009, 25496348, 25497789, 25499832.
- Isopentenyladenosine-5'-triphosphate <=> trans-Zeatin riboside triphosphate. Isopentenyladenosine-5'-triphosphate + [Reduced NADPH---hemoprotein reductase] + Oxygen <=> trans-Zeatin riboside triphosphate + [Oxidized NADPH---hemoprotein reductase] + H2O (R08053). Catalysed by cytokinin trans-hydroxylase: 25495619, 25497406.
- 3-Methyl-2-oxobutanoic acid <=> [Dihydrolipoyllysine-residue (2-methylpropanoyl)transferase] S-(2-methylpropanoyl)dihydrolipoyllysine. 3-Methyl-2-oxobutanoic acid + Enzyme N6-(lipoyl)lysine <=> [Dihydrolipoyllysine-residue (2-methylpropanoyl)transferase] S-(2-methylpropanoyl)dihydrolipoyllysine + CO2 (R01701, EC 1.2.4.4). Catalysed by 2-oxoisovalerate dehydrogenase E1 component subunit alpha: 11424992, 25489740; 2-oxoisovalerate dehydrogenase E1 component subunit beta: 11428104.
- 2-Oxobutanoate <=> 2-(alpha-Hydroxypropyl)thiamine diphosphate. 2-Oxobutanoate + Thiamin diphosphate <=> 2-(alpha-Hydroxypropyl)thiamine diphosphate + CO2 (R10996, EC 1.2.4.4). Catalysed by 2-oxoisovalerate dehydrogenase E1 component subunit alpha: 11424992, 25489740; 2-oxoisovalerate dehydrogenase E1 component subunit beta: 11428104.
- 2-(alpha-Hydroxypropyl)thiamine diphosphate <=> Enzyme N6-(S-propyldihydrolipoyl)lysine. 2-(alpha-Hydroxypropyl)thiamine diphosphate + Enzyme N6-(lipoyl)lysine <=> Enzyme N6-(S-propyldihydrolipoyl)lysine + Thiamin diphosphate (R10997, EC 1.2.4.4). Catalysed by 2-oxoisovalerate dehydrogenase E1 component subunit alpha: 11424992, 25489740; 2-oxoisovalerate dehydrogenase E1 component subunit beta: 11428104.
- (S)-3-Methyl-2-oxopentanoic acid <=> [Dihydrolipoyllysine-residue (2-methylpropanoyl)transferase] S-(2-methylbutanoyl)dihydrolipoyllysine. (S)-3-Methyl-2-oxopentanoic acid + Enzyme N6-(lipoyl)lysine <=> [Dihydrolipoyllysine-residue (2-methylpropanoyl)transferase] S-(2-methylbutanoyl)dihydrolipoyllysine + CO2 (R04225, EC 1.2.4.4). Catalysed by 2-oxoisovalerate dehydrogenase E1 component subunit alpha: 11424992, 25489740; 2-oxoisovalerate dehydrogenase E1 component subunit beta: 11428104.
- (S)-2-Methylbutanoyl-CoA <=> [Dihydrolipoyllysine-residue (2-methylpropanoyl)transferase] S-(2-methylbutanoyl)dihydrolipoyllysine. (S)-2-Methylbutanoyl-CoA + Enzyme N6-(dihydrolipoyl)lysine <=> CoA + [Dihydrolipoyllysine-residue (2-methylpropanoyl)transferase] S-(2-methylbutanoyl)dihydrolipoyllysine (R03174, EC 2.3.1.168). Catalysed by 2-oxoisovalerate dehydrogenase E2 component (dihydrolipoyl transacylase): 25494077.
- alpha-D-Glucose <=> D-Fructose (R00878, EC 5.3.1.5). Catalysed by xylose isomerase: 11445818.
- D-Fructose <=> D-Fructose 6-phosphate. ATP + D-Fructose <=> ADP + D-Fructose 6-phosphate (R00760, EC 2.7.1.1, 2.7.1.4). Catalysed by hexokinase: 11408101, 11421234, 11421510, 11426910, 25496982; fructokinase: 11415100, 11415131, 11431875, 11432101, 11436464, 11442434, 25483743, 25484497, 25492671.
- D-Fructose 1-phosphate <=> Glycerone phosphate. D-Fructose 1-phosphate <=> Glycerone phosphate + D-Glyceraldehyde (R02568, EC 4.1.2.13). Catalysed by fructose-bisphosphate aldolase, class I: 11433706, 11440200, 11445395, 120576861, 25483885, 25485453, 25492390, 25494828.
- alpha-D-Glucose <=> beta-D-Glucose (R01602, EC 5.1.3.3). Catalysed by aldose 1-epimerase: 11413122, 11427981, 11440207, 25495288, 25495289.
- beta-D-Glucose <=> beta-D-Glucose 6-phosphate. ATP + beta-D-Glucose <=> ADP + beta-D-Glucose 6-phosphate (R01600, EC 2.7.1.1). Catalysed by hexokinase: 11408101, 11421234, 11421510, 11426910, 25496982.
- CTP <=> CMP. CTP + H2O <=> CMP + Diphosphate (R00515, EC 3.6.1.9). Catalysed by ectonucleotide pyrophosphatase/phosphodiesterase family member 1/3: 11436512, 11439434.
- CMP <=> Cytidine. CMP + H2O <=> Cytidine + Orthophosphate (R00511, EC 3.1.3.5, 3.1.3.91). Catalysed by 5'/3'-nucleotidase: 11417330, 11425771, 11438663, 11439598; 7-methylguanosine nucleotidase: 11415179.
- Cytidine <=> Uridine. Cytidine + H2O <=> Uridine + Ammonia (R01878, EC 3.5.4.5). Catalysed by cytidine deaminase: 11428999, 11430168.
- Uridine <=> Uracil. Uridine + H2O <=> Uracil + D-Ribose (R01080, EC 3.2.2.3). Catalysed by uridine nucleosidase: 11428555, 11430380, 11434767.
- Malonate <=> Malonyl-CoA. ATP + Malonate + CoA <=> AMP + Diphosphate + Malonyl-CoA (R12300, EC 6.2.1.76, 6.2.1.-). Catalysed by malonyl-CoA/methylmalonyl-CoA synthetase: 25491371, 25491411.
- Uracil <=> Pseudouridine 5'-phosphate. Uracil + D-Ribose 5-phosphate <=> Pseudouridine 5'-phosphate + H2O (R01055, EC 4.2.1.70). Catalysed by pseudouridylate synthase: 11424519.
- CMP <=> Cytidine. ATP + Cytidine <=> ADP + CMP (R00513, EC 2.7.1.48). Catalysed by uridine kinase: 11407137, 11416863, 11433705, 11444865, 11446601, 25492797, 25497859, 25501494.
- CMP <=> Cytidine. UTP + Cytidine <=> UDP + CMP (R00516). Catalysed by uridine kinase: 11407137, 11416863, 11433705, 11444865, 11446601, 25492797, 25497859, 25501494.
- CMP <=> Cytidine. GTP + Cytidine <=> GDP + CMP (R00517, EC 2.7.1.48). Catalysed by uridine kinase: 11407137, 11416863, 11433705, 11444865, 11446601, 25492797, 25497859, 25501494.
- CMP <=> Cytidine. dATP + Cytidine <=> dADP + CMP (R01548). Catalysed by uridine kinase: 11407137, 11416863, 11433705, 11444865, 11446601, 25492797, 25497859, 25501494.
- CMP <=> Cytidine. dGTP + Cytidine <=> dGDP + CMP (R02091). Catalysed by uridine kinase: 11407137, 11416863, 11433705, 11444865, 11446601, 25492797, 25497859, 25501494.
- CMP <=> Cytidine. dCTP + Cytidine <=> dCDP + CMP (R02371). Catalysed by uridine kinase: 11407137, 11416863, 11433705, 11444865, 11446601, 25492797, 25497859, 25501494.
- CMP <=> Cytidine. dUTP + Cytidine <=> dUDP + CMP (R02372). Catalysed by uridine kinase: 11407137, 11416863, 11433705, 11444865, 11446601, 25492797, 25497859, 25501494.
- CTP <=> CDP. CTP + H2O <=> CDP + Orthophosphate (R00569, EC 3.6.1.5). Catalysed by apyrase: 11413244; apyrase: 112416222, 11424566, 11436281, 11441027, 11441028, 11443103, 25495872.
- CDP <=> CMP. ATP + CMP <=> ADP + CDP (R00512, EC 2.7.4.14). Catalysed by UMP-CMP kinase: 11405787, 11425503, 25491834.
- CDP <=> CMP. CDP + H2O <=> CMP + Orthophosphate (R00514, EC 3.6.1.5). Catalysed by apyrase: 11413244; apyrase: 112416222, 11424566, 11436281, 11441027, 11441028, 11443103, 25495872.
- dCTP <=> dCMP. dCTP + H2O <=> dCMP + Diphosphate (R01668, EC 3.6.1.12). Catalysed by dCTP diphosphatase: 11431912.
- UTP <=> UDP. UTP + H2O <=> UDP + Orthophosphate (R00159, EC 3.6.1.5). Catalysed by apyrase: 11413244; apyrase: 112416222, 11424566, 11436281, 11441027, 11441028, 11443103, 25495872.
- dUDP <=> dUMP. ATP + dUMP <=> ADP + dUDP (R02098, EC 2.7.4.9). Catalysed by dTMP kinase: 11405368, 25480774.
- dUMP <=> dCMP. dCMP + H2O <=> dUMP + Ammonia (R01663, EC 3.5.4.12). Catalysed by dCMP deaminase: 11409501.
- Cadaverine <=> 5-Aminopentanal. Cadaverine + H2O + Oxygen <=> 5-Aminopentanal + Ammonia + Hydrogen peroxide (R06740, EC 1.4.3.21). Catalysed by primary-amine oxidase: 11413114, 11413174, 11416558, 11422876, 11436551, 25492054, 25494030, 25494032, 25501447.
- (S)-2,3,4,5-Tetrahydropyridine-2-carboxylate <=> L-Pipecolate. L-Pipecolate + Oxygen <=> (S)-2,3,4,5-Tetrahydropyridine-2-carboxylate + Hydrogen peroxide (R02204, EC 1.5.3.7). Catalysed by sarcosine oxidase / L-pipecolate oxidase: 11432002, 11442282.
- L-Serine <=> D-Serine (R00589, EC 5.1.1.18). Catalysed by serine racemase: 11444153, 120578243, 25499379.
- L-Serine <=> 5,10-Methylenetetrahydromethanopterin. L-Serine + 5,6,7,8-Tetrahydromethanopterin <=> 5,10-Methylenetetrahydromethanopterin + Glycine + H2O (R09099, EC 2.1.2.1). Catalysed by glycine hydroxymethyltransferase: 11405458, 11415840, 11420162, 11424199, 11429401, 11442479, 11445860.
- Chitin <=> N-Acetyl-D-glucosamine. Chitin + H2O <=> N-Acetyl-D-glucosamine + Chitin (R01206, EC 3.2.1.14). Catalysed by chitinase: 11405300, 11417390, 11418954, 11424151, 11424867, 11428131, 11428132, 11431429, 11434665, 11435251, 120578420, 25479776, 25481955, 25486441, 25486443, 25486445, 25486449, 25486452, 25486454, 25487916, 25490140, 25490142, 25493983, 25493984, 25502711; basic endochitinase B: 11414323, 11437617, 11440541, 25501594.
- Chitin <=> Chitobiose. Chitin + H2O <=> Chitobiose + Chitin (R02334, EC 3.2.1.14). Catalysed by chitinase: 11405300, 11417390, 11418954, 11424151, 11424867, 11428131, 11428132, 11431429, 11434665, 11435251, 120578420, 25479776, 25481955, 25486441, 25486443, 25486445, 25486449, 25486452, 25486454, 25487916, 25490140, 25490142, 25493983, 25493984, 25502711; basic endochitinase B: 11414323, 11437617, 11440541, 25501594.
- Chitobiose <=> N-Acetyl-D-glucosamine. Chitobiose + H2O <=> 2 N-Acetyl-D-glucosamine (R00022, EC 3.2.1.52). Catalysed by hexosaminidase: 11444497, 25485726, 25497697.
- Uroporphyrinogen I <=> Coproporphyrinogen I. Uroporphyrinogen I <=> Coproporphyrinogen I + 4 CO2 (R04972, EC 4.1.1.37). Catalysed by uroporphyrinogen decarboxylase: 11416440, 11419047.
- Protoporphyrin <=> Magnesium protoporphyrin. ATP + Protoporphyrin + Magnesium cation + H2O <=> ADP + Orthophosphate + Magnesium protoporphyrin + 2 H+ (R03877, EC 6.6.1.1). Catalysed by magnesium chelatase subunit H: 120580941; magnesium chelatase subunit D: 11427480; magnesium chelatase subunit I: 11439308, 25493040.
- Magnesium protoporphyrin <=> Magnesium protoporphyrin monomethyl ester. S-Adenosyl-L-methionine + Magnesium protoporphyrin <=> S-Adenosyl-L-homocysteine + Magnesium protoporphyrin monomethyl ester (R04237, EC 2.1.1.11). Catalysed by magnesium-protoporphyrin O-methyltransferase: 11442990.
- Links NADPH + Magnesium protoporphyrin monomethyl ester and NADP+ + Divinylprotochlorophyllide. Magnesium protoporphyrin monomethyl ester + 3 NADPH + 3 H+ + 3 Oxygen <=> Divinylprotochlorophyllide + 3 NADP+ + 5 H2O (R10068, EC 1.14.13.81). Catalysed by magnesium-protoporphyrin IX monomethyl ester (oxidative) cyclase: 11420139.
- Protochlorophyllide <=> Chlorophyllide. Chlorophyllide + NADP+ <=> Protochlorophyllide + NADPH + H+ (R03845, EC 1.3.1.33). Catalysed by protochlorophyllide reductase: 25487370.
- Chlorophyllide <=> Chlorophyll a. Chlorophyll a + H2O <=> Chlorophyllide + Phytol (R05618, EC 3.1.1.14). Catalysed by chlorophyllase: 11437154, 25482953, 25482954.
- Chlorophyllide <=> Chlorophyll a. Chlorophyllide + Phytyl diphosphate <=> Chlorophyll a + Diphosphate (R06284, EC 2.5.1.62). Catalysed by chlorophyll/bacteriochlorophyll a synthase: 25498789.
- Chlorophyllide <=> 7(1)-Hydroxychlorophyllide a. Chlorophyllide + Oxygen + NADPH + H+ <=> 7(1)-Hydroxychlorophyllide a + H2O + NADP+ (R08203, EC 1.14.13.122). Catalysed by chlorophyllide a oxygenase: 11422505.
- 7(1)-Hydroxychlorophyllide a <=> Chlorophyllide b. 7(1)-Hydroxychlorophyllide a + Oxygen + NADPH + H+ <=> Chlorophyllide b + 2 H2O + NADP+ (R08204, EC 1.14.13.122). Catalysed by chlorophyllide a oxygenase: 11422505.
- 7(1)-Hydroxychlorophyllide a <=> Chlorophyllide b. 7(1)-Hydroxychlorophyllide a + NAD+ <=> Chlorophyllide b + NADH + H+ (R08914, EC 1.1.1.294). Catalysed by chlorophyll(ide) b reductase: 11442626, 25501138.
- 7(1)-Hydroxychlorophyllide a <=> Chlorophyllide b. 7(1)-Hydroxychlorophyllide a + NADP+ <=> Chlorophyllide b + NADPH + H+ (R08915, EC 1.1.1.294). Catalysed by chlorophyll(ide) b reductase: 11442626, 25501138.
- Divinylprotochlorophyllide <=> Protochlorophyllide. Divinylprotochlorophyllide + NADPH + H+ <=> Protochlorophyllide + NADP+ (R06896, EC 1.3.1.75). Catalysed by divinyl chlorophyllide a 8-vinyl-reductase: 11443863.
- Heme <=> Heme O. Heme + H2O + trans,trans-Farnesyl diphosphate <=> Heme O + Diphosphate (R07411, EC 2.5.1.141). Catalysed by heme o synthase: 11421926.
- Heme O <=> Heme A. Heme O + H2O + 2 Acceptor <=> Heme A + 2 Reduced acceptor (R07412, EC 1.17.99.9). Catalysed by heme a synthase: 11423535, 11435031.
- Heme <=> Biliverdin. Heme + 6 Reduced ferredoxin + 3 Oxygen + 6 H+ <=> Biliverdin + Fe2+ + CO + 6 Oxidized ferredoxin + 3 H2O (R11579, EC 1.14.15.20). Catalysed by heme oxygenase (biliverdin-producing, ferredoxin): 25500514.
- L-Proline <=> Hydroxyproline. L-Proline + 2-Oxoglutarate + Oxygen <=> Hydroxyproline + Succinate + CO2 (R01252, EC 1.14.11.2). Catalysed by prolyl 4-hydroxylase: 11408557, 11410838, 11417773, 11420577, 11434433, 11437130, 11437832, 11438677, 11439917, 11440759, 11441117, 11441546, 11441547, 11442741, 120579749, 25496532.
- Hydroxyproline <=> L-1-Pyrroline-3-hydroxy-5-carboxylate. Hydroxyproline + NAD+ <=> L-1-Pyrroline-3-hydroxy-5-carboxylate + NADH + H+ (R03291, EC 1.5.1.2). Catalysed by pyrroline-5-carboxylate reductase: 11414041.
- Hydroxyproline <=> L-1-Pyrroline-3-hydroxy-5-carboxylate. Hydroxyproline + NADP+ <=> L-1-Pyrroline-3-hydroxy-5-carboxylate + NADPH + H+ (R03293, EC 1.5.1.2). Catalysed by pyrroline-5-carboxylate reductase: 11414041.
- alpha-D-Ribose 1-phosphate <=> D-Ribose 5-phosphate (R01057, EC 5.4.2.2). Catalysed by phosphoglucomutase: 11413693, 11414670.
- UMP <=> UTP. UTP + H2O <=> UMP + Diphosphate (R00662, EC 3.6.1.9). Catalysed by ectonucleotide pyrophosphatase/phosphodiesterase family member 1/3: 11436512, 11439434.
- UMP <=> Uridine. UMP + H2O <=> Uridine + Orthophosphate (R00963, EC 3.1.3.5). Catalysed by 5'/3'-nucleotidase: 11417330, 11425771, 11438663, 11439598.
- UMP <=> Uracil. UMP + Diphosphate <=> Uracil + 5-Phospho-alpha-D-ribose 1-diphosphate (R00966, EC 2.4.2.9). Catalysed by uracil phosphoribosyltransferase: 25491555.
- UMP <=> Uridine. UTP + Uridine <=> UDP + UMP (R00967). Catalysed by uridine kinase: 11407137, 11416863, 11433705, 11444865, 11446601, 25492797, 25497859, 25501494.
- UMP <=> Uridine. GTP + Uridine <=> GDP + UMP (R00968, EC 2.7.1.48). Catalysed by uridine kinase: 11407137, 11416863, 11433705, 11444865, 11446601, 25492797, 25497859, 25501494.
- UMP <=> Uridine. ITP + Uridine <=> IDP + UMP (R00970). Catalysed by uridine kinase: 11407137, 11416863, 11433705, 11444865, 11446601, 25492797, 25497859, 25501494.
- UMP <=> Uridine. dGTP + Uridine <=> dGDP + UMP (R01880). Catalysed by uridine kinase: 11407137, 11416863, 11433705, 11444865, 11446601, 25492797, 25497859, 25501494.
- UMP <=> Uridine. dTTP + Uridine <=> dTDP + UMP (R02097). Catalysed by uridine kinase: 11407137, 11416863, 11433705, 11444865, 11446601, 25492797, 25497859, 25501494.
- UMP <=> Uridine. dCTP + Uridine <=> dCDP + UMP (R02327). Catalysed by uridine kinase: 11407137, 11416863, 11433705, 11444865, 11446601, 25492797, 25497859, 25501494.
- UMP <=> Uridine. dUTP + Uridine <=> dUDP + UMP (R02332). Catalysed by uridine kinase: 11407137, 11416863, 11433705, 11444865, 11446601, 25492797, 25497859, 25501494.
- Riboflavin <=> FMN. FMN + H2O <=> Riboflavin + Orthophosphate (R00548, EC 3.1.3.102, 3.1.3.2). Catalysed by tartrate-resistant acid phosphatase type 5: 11426514, 120577290, 120577317, 120577699, 120577755, 25496646; FMN hydrolase / 5-amino-6-(5-phospho-D-ribitylamino)uracil phosphatase: 11408258; riboflavin kinase / FMN hydrolase: 11421860, 25487781.
- FAD <=> FMN. FAD + H2O <=> AMP + FMN (R00160, EC 3.6.1.18, 3.6.1.9). Catalysed by ectonucleotide pyrophosphatase/phosphodiesterase family member 1/3: 11436512, 11439434; ADP-ribose/FAD diphosphatase: 11437937.
- Thiamin diphosphate <=> Thiamin monophosphate. Thiamin diphosphate + H2O <=> Thiamin monophosphate + Orthophosphate (R00615, EC 3.6.1.15, 3.6.1.-). Catalysed by nucleoside-triphosphatase: 11411926; ribosome biogenesis GTPase / thiamine phosphate phosphatase: 11429085.
- Thiamin diphosphate <=> Thiamin triphosphate. Thiamin diphosphate + ADP <=> Thiamin triphosphate + AMP (R11319, EC 2.7.4.3). Catalysed by adenylate kinase: 11407139, 11429873, 11432926, 120576796, 25484059, 25488395.
- 1-Phosphatidyl-D-myo-inositol <=> Inositol 1-phosphate. 1-Phosphatidyl-D-myo-inositol + H2O <=> Inositol 1-phosphate + 1,2-Diacyl-sn-glycerol (R03332, EC 3.1.4.11, 3.1.4.3). Catalysed by phospholipase C: 11424390, 25488861, 25490867, 25500244, 25500250; phosphatidylinositol phospholipase C, delta: 11405510, 11406677, 11415837, 11421265.
- Inositol 1-phosphate <=> myo-Inositol. Inositol 1-phosphate + H2O <=> myo-Inositol + Orthophosphate (R01185, EC 3.1.3.25). Catalysed by myo-inositol-1(or 4)-monophosphatase: 25480479; inositol-phosphate phosphatase / L-galactose 1-phosphate phosphatase: 11405917; inositol-phosphate phosphatase / L-galactose 1-phosphate phosphatase / histidinol-phosphatase: 11419457.
- myo-Inositol + CDP-diacylglycerol <=> 1-Phosphatidyl-D-myo-inositol. CDP-diacylglycerol + myo-Inositol <=> CMP + 1-Phosphatidyl-D-myo-inositol (R01802, EC 2.7.8.11). Catalysed by CDP-diacylglycerol--inositol 3-phosphatidyltransferase: 11444907.
- 1-Phosphatidyl-D-myo-inositol <=> 1-Phosphatidyl-1D-myo-inositol 3-phosphate. ATP + 1-Phosphatidyl-D-myo-inositol <=> ADP + 1-Phosphatidyl-1D-myo-inositol 3-phosphate (R03362, EC 2.7.1.137). Catalysed by phosphatidylinositol 3-kinase: 11415599.
- 1-Phosphatidyl-D-myo-inositol <=> 1-Phosphatidyl-1D-myo-inositol 3-phosphate. 1-Phosphatidyl-1D-myo-inositol 3-phosphate + H2O <=> 1-Phosphatidyl-D-myo-inositol + Orthophosphate (R03363, EC 3.1.3.67). Catalysed by phosphatidylinositol-3,4,5-trisphosphate 3-phosphatase and dual-specificity protein phosphatase PTEN: 11406280, 11414188, 25485431.
